L-glutamine Biosynthesis in an organism or community that the file does not name
Subsystem of Core_model_1_0_0_alpha (Subasree514/Flux_Simulations), a genome-scale metabolic model of an organism or community that the file does not name. It holds 3 reactions.

reaction | equation | compartment | EC | gene rule | PMID
GLUTAMINESYN-RXN:Glutamate--ammonia ligase | ATP + NH3 + L-Glutamate -> L-Glutamine + H+ + Pi + ADP | cytoplasm | 6.3.1.2 | - | -
GLUTAMINESYN-RXN:Glutamate--ammonia ligase | L-Glutamate + ATP + NH3 -> Pi + H+ + L-Glutamine + ADP | mitochondrion | 6.3.1.2 | - | -
GLUTAMINESYN-RXN:Glutamate--ammonia ligase | NH3 + ATP + L-Glutamate -> ADP + H+ + Pi + L-Glutamine | plastid | 6.3.1.2 | - | -